One subsystem of 180_genome (pavan-kumar-s/community_modelling), a genome-scale metabolic model of an organism or community that the file does not name: 3 reactions and 3 genes.

reaction | equation | compartment | EC | gene rule | PMID
ATP:L-aspartate 4-phosphotransferase | ATP + L-Aspartate <=> ADP + 4-Phospho-L-aspartate | cytosol | 2.7.2.4 | NODE_2_44256_43075 | -
L-Aspartate-4-semialdehyde:NADP+ oxidoreductase (phosphorylating) | Phosphate + NADP + L-Aspartate4-semialdehyde <=> H+ + NADPH + 4-Phospho-L-aspartate | cytosol | 1.2.1.11 | NODE_1_77929_78906 | -
L-2,4-diaminobutyrate:2-oxoglutarate 4-aminotransferase | L-Glutamate + L-Aspartate4-semialdehyde <=> 2-Oxoglutarate + L-2,4-Diaminobutyrate | cytosol | 2.6.1.76 | NODE_2_123628_122534 | -

Subsystem: ectoine biosynthesis